Enterobacter-Hormaechei (paromita98/RECONSTRUCTION-OF-GENOME-SCALE-METABOLIC-MODEL): trans-3-hydroxy-L-proline degradation
Organism: Enterobacter hormaechei
4 reactions.

reaction | equation | compartment | EC | gene rule | PMID
rxn00928_c0: L-proline:NAD+ 2-oxidoreductase | 2 H+ + NADH + 1-Pyrroline-2-carboxylate -> NAD + L-Proline | cytosol | 1.5.1.1 | - | -
rxn00930_c0: L-proline:NADP+ 2-oxidoreductase | 2 H+ + NADPH + 1-Pyrroline-2-carboxylate -> NADP + L-Proline | cytosol | 1.5.1.1 | - | -
rxn01578_c0: L-Pipecolate:NAD+ 2-oxidoreductase | NAD + L-Pipecolate -> 2 H+ + NADH + delta1-Piperideine-2-carboxylate | cytosol | 1.5.1.1 | - | -
rxn01579_c0: L-Pipecolate:NADP+ 2-oxidoreductase | NADP + L-Pipecolate -> 2 H+ + NADPH + delta1-Piperideine-2-carboxylate | cytosol | 1.5.1.1 | - | -